nicotine degradation IV in Limosilactobacillus reuteri
Subsystem of I49 (AGStecher/OMM12-Resource), a genome-scale metabolic model of Limosilactobacillus reuteri. It holds 20 reactions.

1. UDPglucuronate beta-D-glucuronosyltransferase(acceptor-unspecific) (rxn01697_c0), EC 2.4.1.17
   UDPglucuronate + Estrone <=> UDP + Estrone glucuronide  (cytosol)

2. UDPglucuronate beta-D-glucuronosyltransferase(acceptor-unspecific) (rxn01721_c0), EC 2.4.1.17
   2 H+ + 2 UDPglucuronate + Bilirubin => 2 UDP + Bilirubin-bisglucuronoside  (cytosol)

3. UDPglucuronate beta-D-glucuronosyltransferase(acceptor-unspecific) (rxn01795_c0), EC 2.4.1.17
   UDPglucuronate + Androsterone <=> UDP + Androsterone glucuronide  (cytosol)

4. 17beta-hydroxysteroid UDP-glucuronosyltransferase (rxn01812_c0), EC 2.4.1.17
   Testosterone + UDPglucuronate <=> UDP + Testosterone glucuronide  (cytosol)

5. rxn02078 (rxn02078_c0), EC 2.4.1.17
   H+ + Tretin M + UDPglucuronate => UDP + Retinoyl glucuronide  (cytosol)

6. UDPglucuronate beta-D-glucuronosyltransferase(acceptor-unspecific) (rxn02217_c0), EC 2.4.1.17
   UDPglucuronate + Estradiol <=> UDP + Estradiol-17beta 3-glucuronide  (cytosol)

7. UDPglucuronate beta-D-glucuronosyltransferase(acceptor-unspecific) (rxn03024_c0), EC 2.4.1.17
   UDPglucuronate + Etiocholan-3alpha-ol-17-one <=> UDP + Etiocholan-3alpha-ol-17-one 3-glucuronide  (cytosol)

8. UDPglucuronate beta-D-glucuronosyltransferase(acceptor-unspecific) (rxn03025_c0), EC 2.4.1.17
   UDPglucuronate + 2-Methoxyestrone <=> UDP + 2-Methoxyestrone 3-glucuronide  (cytosol)

9. UDPglucuronate beta-D-glucuronosyltransferase(acceptor-unspecific) (rxn03026_c0), EC 2.4.1.17
   UDPglucuronate + 2-Methoxyestradiol-17beta <=> UDP + 2-Methoxy-estradiol-17beta 3-glucuronide  (cytosol)

10. UDPglucuronate beta-D-glucuronosyltransferase(acceptor-unspecific) (rxn03202_c0), EC 2.4.1.17
   UDPglucuronate + Estriol <=> UDP + 16-Glucuronide-estriol  (cytosol)

11. UDP-glucuronate beta-D-glucuronosyltransferase (rxn04909_c0), EC 2.4.1.17
   UDPglucuronate + Trichloroethanol <=> UDP + Urochloralic acid  (cytosol)

12. rxn11787 (rxn11787_c0), EC 2.4.1.17
   UDPglucuronate + SN-38 <=> UDP + SN-38G  (cytosol)

13. rxn11789 (rxn11789_c0), EC 2.4.1.17
   UDPglucuronate + Codeine <=> UDP + Codeine-6-glucuronide  (cytosol)

14. rxn11790 (rxn11790_c0), EC 2.4.1.17
   UDPglucuronate + Morphine <=> UDP + Morphine-3-glucuronide  (cytosol)

15. rxn11791 (rxn11791_c0), EC 2.4.1.17
   UDPglucuronate + Morphine <=> UDP + Morphine-6-glucuronide  (cytosol)

16. UDPglucuronate beta-D-glucuronosyltransferase (acceptor-unspecific) (rxn14014_c0), EC 2.4.1.17
   UDPglucuronate + ROH <=> UDP + Glucuronide  (cytosol)

17. UDP-glucuronate glucuronohydrolase (rxn14144_c0), EC 2.4.1.17
   H2O + UDPglucuronate => UDP + Glucuronate  (cytosol)

18. UDP-glucuronate glucuronohydrolase (rxn15770_c0), EC 2.4.1.17
   H2O + UDPglucuronate => UDP + beta-D-Glucuronic acid  (cytosol)

19. R09426 (rxn16263_c0), EC 2.4.1.17
   UDPglucuronate + 4-(Methylnitrosamino)-1-(3-pyridyl)-1-butanol <=> UDP + 4-(Methylnitrosamino)-1-(3-pyridyl)-1-butanol glucuronide  (cytosol)

20. R09427 (rxn16264_c0), EC 2.4.1.17
   H+ + UDPglucuronate + 4-(Methylnitrosamino)-1-(3-pyridyl)-1-butanol <=> UDP + NNAL-N-glucuronide  (cytosol)